A KEGG organism pathway
Organism: Thermoanaerobacter sp. X513 (Prokaryotes > Bacteria > Clostridia > Thermoanaerobacter)
Genes are placed on KEGG's reference pathway by orthology. The organism may not use every step.

## Reaction sequence 1
1) alpha-D-Glucose => alpha-D-Glucose 6-phosphate. ATP + alpha-D-Glucose <=> ADP + alpha-D-Glucose 6-phosphate (R01786, EC 2.7.1.2). Catalysed by glucokinase: Thet_0084, Thet_1853, Thet_1923.
2) alpha-D-Glucose 6-phosphate <=> D-Fructose 6-phosphate (R13199, EC 5.3.1.9). Catalysed by glucose-6-phosphate isomerase: Thet_1702.
3) D-Fructose 6-phosphate => D-Fructose 1,6-bisphosphate. ATP + D-Fructose 6-phosphate <=> ADP + D-Fructose 1,6-bisphosphate (R00756, EC 2.7.1.11). Catalysed by 6-phosphofructokinase 1: Thet_1716; ATP-dependent phosphofructokinase / diphosphate-dependent phosphofructokinase: Thet_1945.
4) D-Fructose 1,6-bisphosphate <=> Glycerone phosphate + D-Glyceraldehyde 3-phosphate (R01068, EC 4.1.2.13). Catalysed by fructose-bisphosphate aldolase, class II: Thet_0123, Thet_1016.
5) Glycerone phosphate <=> D-Glyceraldehyde 3-phosphate. D-Glyceraldehyde 3-phosphate <=> Glycerone phosphate (R01015, EC 5.3.1.1). Catalysed by triosephosphate isomerase (TIM): Thet_1598.
6) D-Glyceraldehyde 3-phosphate <=> 3-Phospho-D-glyceroyl phosphate. D-Glyceraldehyde 3-phosphate + Orthophosphate + NAD+ <=> 3-Phospho-D-glyceroyl phosphate + NADH + H+ (R01061, EC 1.2.1.12). Catalysed by glyceraldehyde 3-phosphate dehydrogenase (phosphorylating): Thet_1600.
7) 3-Phospho-D-glyceroyl phosphate <=> 3-Phospho-D-glycerate. ATP + 3-Phospho-D-glycerate <=> ADP + 3-Phospho-D-glyceroyl phosphate (R01512, EC 2.7.2.3). Catalysed by phosphoglycerate kinase: Thet_1599.
8) 3-Phospho-D-glycerate <=> 2-Phospho-D-glycerate. 2-Phospho-D-glycerate <=> 3-Phospho-D-glycerate (R01518, EC 5.4.2.11, 5.4.2.12). Catalysed by 2,3-bisphosphoglycerate-dependent phosphoglycerate mutase: Thet_2258; 2,3-bisphosphoglycerate-independent phosphoglycerate mutase: Thet_1597.
9) 2-Phospho-D-glycerate <=> Phosphoenolpyruvate. 2-Phospho-D-glycerate <=> Phosphoenolpyruvate + H2O (R00658, EC 4.2.1.11). Catalysed by enolase 1/2/3: Thet_1596.
10) Phosphoenolpyruvate => Pyruvate. ATP + Pyruvate <=> ADP + Phosphoenolpyruvate (R00200, EC 2.7.1.40). Catalysed by pyruvate kinase: Thet_1715.

## Reaction sequence 2
1) D-Fructose 6-phosphate + D-Glyceraldehyde 3-phosphate <=> D-Erythrose 4-phosphate + D-Xylulose 5-phosphate (R01067, EC 2.2.1.1). Catalysed by transketolase: Thet_1011, Thet_1012, Thet_1947, Thet_1948.
2) D-Erythrose 4-phosphate + D-Fructose 6-phosphate <=> Sedoheptulose 7-phosphate + D-Glyceraldehyde 3-phosphate. Sedoheptulose 7-phosphate + D-Glyceraldehyde 3-phosphate <=> D-Erythrose 4-phosphate + D-Fructose 6-phosphate (R08575, EC 2.2.1.2). Catalysed by transaldolase: Thet_1010, Thet_1803.
3) Sedoheptulose 7-phosphate + D-Glyceraldehyde 3-phosphate <=> D-Ribose 5-phosphate + D-Xylulose 5-phosphate (R01641, EC 2.2.1.1). Catalysed by transketolase: Thet_1011, Thet_1012, Thet_1947, Thet_1948.
4) D-Xylulose 5-phosphate <=> D-Ribulose 5-phosphate. D-Ribulose 5-phosphate <=> D-Xylulose 5-phosphate (R01529, EC 5.1.3.1). Catalysed by ribulose-phosphate 3-epimerase: Thet_1153.
5) D-Ribulose 5-phosphate <=> D-Ribose 5-phosphate. D-Ribose 5-phosphate <=> D-Ribulose 5-phosphate (R01056, EC 5.3.1.6). Catalysed by ribose 5-phosphate isomerase B: Thet_0133, Thet_1013.

## Reaction sequence 3
1) Glycine + Lipoylprotein <=> [Protein]-S8-aminomethyldihydrolipoyllysine + CO2 (R03425, EC 1.4.4.2). Catalysed by glycine cleavage system P protein (glycine dehydrogenase) subunit 1: Thet_0271; glycine cleavage system P protein (glycine dehydrogenase) subunit 2: Thet_0270.
2) [Protein]-S8-aminomethyldihydrolipoyllysine + Tetrahydrofolate <=> Dihydrolipoylprotein + 5,10-Methylenetetrahydrofolate + Ammonia (R04125, EC 2.1.2.10). Catalysed by glycine cleavage system T protein (aminomethyltransferase): Thet_0273.
3) Dihydrolipoylprotein => Lipoylprotein. Dihydrolipoylprotein + NAD+ <=> Lipoylprotein + NADH + H+ (R03815, EC 1.8.1.4). Catalysed by dihydrolipoyl dehydrogenase: Thet_0275, Thet_0899.
4) From the substrate of step 2: Glycine + Tetrahydrofolate => Ammonia + 5,10-Methylenetetrahydrofolate. Glycine + Tetrahydrofolate + NAD+ <=> 5,10-Methylenetetrahydrofolate + Ammonia + CO2 + NADH + H+ (R01221, EC 1.4.1.27). Catalysed by glycine cleavage system P protein (glycine dehydrogenase) subunit 1: Thet_0271; glycine cleavage system P protein (glycine dehydrogenase) subunit 2: Thet_0270; dihydrolipoyl dehydrogenase: Thet_0275, Thet_0899; glycine cleavage system T protein (aminomethyltransferase): Thet_0273; glycine cleavage system H protein: Thet_0272.

## Reaction sequence 4 (genes listed for only part of it)
1) Pyruvate + Thiamin diphosphate => 2-(alpha-Hydroxyethyl)thiamine diphosphate. Reaction R00014. No gene is listed for this step.
2) 2-(alpha-Hydroxyethyl)thiamine diphosphate + Enzyme N6-(lipoyl)lysine => [Dihydrolipoyllysine-residue acetyltransferase] S-acetyldihydrolipoyllysine + Thiamin diphosphate. Reaction R03270. No gene is listed for this step.
3) [Dihydrolipoyllysine-residue acetyltransferase] S-acetyldihydrolipoyllysine => Acetyl-CoA + Enzyme N6-(dihydrolipoyl)lysine. Acetyl-CoA + Enzyme N6-(dihydrolipoyl)lysine <=> CoA + [Dihydrolipoyllysine-residue acetyltransferase] S-acetyldihydrolipoyllysine (R02569, EC 2.3.1.12). Catalysed by pyruvate dehydrogenase E2 component (dihydrolipoyllysine-residue acetyltransferase): Thet_0907.
- Alternative to steps 1-3: Pyruvate => Acetyl-CoA. Pyruvate + CoA + NAD+ <=> Acetyl-CoA + CO2 + NADH + H+ (R00209, EC 1.2.1.104). Catalysed by dihydrolipoyl dehydrogenase: Thet_0275, Thet_0899; pyruvate dehydrogenase E2 component (dihydrolipoyllysine-residue acetyltransferase): Thet_0907. Alternatively: 2 Reduced ferredoxin + Acetyl-CoA + CO2 + 2 H+ <=> 2 Oxidized ferredoxin + Pyruvate + CoA (R01196, EC 1.2.7.1, 1.2.7.11). Catalysed by 2-oxoglutarate/2-oxoacid ferredoxin oxidoreductase subunit alpha: Thet_1315, Thet_1975; 2-oxoglutarate/2-oxoacid ferredoxin oxidoreductase subunit beta: Thet_1314, Thet_1974; pyruvate-ferredoxin/flavodoxin oxidoreductase: Thet_0431, Thet_2136. Alternatively: Pyruvate + CoA + Oxidized flavodoxin <=> Acetyl-CoA + CO2 + Reduced flavodoxin (R10866, EC 1.2.8.1). Catalysed by pyruvate-ferredoxin/flavodoxin oxidoreductase: Thet_0431, Thet_2136.
4) Enzyme N6-(dihydrolipoyl)lysine => Enzyme N6-(lipoyl)lysine. Enzyme N6-(dihydrolipoyl)lysine + NAD+ <=> Enzyme N6-(lipoyl)lysine + NADH + H+ (R07618, EC 1.8.1.4). Catalysed by dihydrolipoyl dehydrogenase: Thet_0275, Thet_0899.

## Reaction sequence 5
1) L-Serine => O-Acetyl-L-serine. L-Serine + Acetyl-CoA <=> O-Acetyl-L-serine + CoA (R00586, EC 2.3.1.30). Catalysed by serine O-acetyltransferase: Thet_2071.
2) O-Acetyl-L-serine + Hydrogen sulfide => L-Cysteine. O-Acetyl-L-serine + Hydrogen sulfide <=> L-Cysteine + Acetate (R00897, EC 2.5.1.47). Catalysed by cysteine synthase: Thet_1454, Thet_1761, Thet_2147.

## Reaction sequence 6
1) Acetyl-CoA <=> Acetyl phosphate. Acetyl-CoA + Orthophosphate <=> CoA + Acetyl phosphate (R00230, EC 2.3.1.8). Catalysed by phosphate acetyltransferase: Thet_1168; putative phosphotransacetylase: Thet_0989.
2) Acetyl phosphate <=> Acetate. ATP + Acetate <=> ADP + Acetyl phosphate (R00315, EC 2.7.2.1). Catalysed by acetate kinase: Thet_1000, Thet_1169.

## Reaction sequence 7 (genes listed for only part of it)
1) beta-D-Glucose 6-phosphate => D-Glucono-1,5-lactone 6-phosphate. beta-D-Glucose 6-phosphate + NADP+ <=> D-Glucono-1,5-lactone 6-phosphate + NADPH + H+ (R02736, EC 1.1.1.363, 1.1.1.49). Catalysed by glucose-6-phosphate 1-dehydrogenase: Thet_1485. Alternatively: beta-D-Glucose 6-phosphate + NAD+ <=> D-Glucono-1,5-lactone 6-phosphate + NADH + H+ (R10907, EC 1.1.1.363). Catalysed by glucose-6-phosphate 1-dehydrogenase: Thet_1485.
2) D-Glucono-1,5-lactone 6-phosphate => 6-Phospho-D-gluconate. Reaction R02035. No gene is listed for this step.
3) 6-Phospho-D-gluconate => D-Ribulose 5-phosphate. 6-Phospho-D-gluconate + NADP+ <=> D-Ribulose 5-phosphate + CO2 + NADPH + H+ (R01528, EC 1.1.1.44). Catalysed by 6-phosphogluconate dehydrogenase: Thet_0175, Thet_1486, Thet_1832. Alternatively: 6-Phospho-D-gluconate + NAD+ <=> D-Ribulose 5-phosphate + CO2 + NADH + H+ (R10221, EC 1.1.1.343). Catalysed by 6-phosphogluconate dehydrogenase: Thet_0175, Thet_1486, Thet_1832.
4) D-Ribulose 5-phosphate <=> D-Xylulose 5-phosphate. Reaction R01529 (Thet_1153), as in step 4 of reaction sequence 2.
5) From the product of step 3: D-Ribulose 5-phosphate <=> D-Ribose 5-phosphate. Reaction R01056 (Thet_0133, Thet_1013), as in step 5 of reaction sequence 2.
6) D-Ribose 5-phosphate + D-Xylulose 5-phosphate <=> Sedoheptulose 7-phosphate + D-Glyceraldehyde 3-phosphate. Reaction R01641 (Thet_1011, Thet_1012, Thet_1947, Thet_1948), as in step 3 of reaction sequence 2.
7) Sedoheptulose 7-phosphate + D-Glyceraldehyde 3-phosphate <=> D-Erythrose 4-phosphate + D-Fructose 6-phosphate. Reaction R08575 (Thet_1010, Thet_1803), as in step 2 of reaction sequence 2.
8) D-Erythrose 4-phosphate + D-Xylulose 5-phosphate <=> D-Fructose 6-phosphate + D-Glyceraldehyde 3-phosphate. Reaction R01067 (Thet_1011, Thet_1012, Thet_1947, Thet_1948), as in step 1 of reaction sequence 2.
9) D-Fructose 6-phosphate <=> alpha-D-Glucose 6-phosphate. Reaction R13199 (Thet_1702), as in step 2 of reaction sequence 1.
10) alpha-D-Glucose 6-phosphate <=> beta-D-Glucose 6-phosphate (R02739, EC 5.3.1.9). Catalysed by glucose-6-phosphate isomerase: Thet_1702.

## Reaction sequence 8 (genes listed for only part of it)
1) 3-Phospho-D-glycerate => 3-Phosphonooxypyruvate. 3-Phospho-D-glycerate + NAD+ <=> 3-Phosphonooxypyruvate + NADH + H+ (R01513, EC 1.1.1.95). Catalysed by D-3-phosphoglycerate dehydrogenase / 2-oxoglutarate reductase: Thet_1018, Thet_2355.
2) 3-Phosphonooxypyruvate => O-Phospho-L-serine. Reaction R04173. No gene is listed for this step.
3) O-Phospho-L-serine => L-Serine. O-Phospho-L-serine + H2O <=> L-Serine + Orthophosphate (R00582, EC 3.1.3.3). Catalysed by phosphoserine phosphatase: Thet_1300.

## Reaction sequence 9 (genes listed for only part of it)
1) Oxaloacetate + Acetyl-CoA <=> Citrate. Reaction R00351. No gene is listed for this step.
2) Citrate => Isocitrate. Citrate <=> cis-Aconitate + H2O (R01325, EC 4.2.1.3). Catalysed by aconitate hydratase: Thet_0462. Then: Isocitrate <=> cis-Aconitate + H2O (R01900, EC 4.2.1.3). Catalysed by aconitate hydratase: Thet_0462. Alternatively: Citrate <=> Isocitrate (R01324, EC 4.2.1.3). Catalysed by aconitate hydratase: Thet_0462.
3) Isocitrate => 2-Oxoglutarate. Isocitrate + NADP+ <=> Oxalosuccinate + NADPH + H+ (R01899, EC 1.1.1.42). Catalysed by isocitrate dehydrogenase: Thet_0370. Then: Oxalosuccinate <=> 2-Oxoglutarate + CO2 (R00268, EC 1.1.1.42). Catalysed by isocitrate dehydrogenase: Thet_0370. Alternatively: Isocitrate + NADP+ <=> 2-Oxoglutarate + CO2 + NADPH + H+ (R00267, EC 1.1.1.42). Catalysed by isocitrate dehydrogenase: Thet_0370.

## Reaction sequence 10 (genes listed for only part of it)
1) Propanoyl-CoA => (S)-Methylmalonyl-CoA. Reaction R01859. No gene is listed for this step.
2) (S)-Methylmalonyl-CoA => (R)-Methylmalonyl-CoA. (R)-Methylmalonyl-CoA <=> (S)-Methylmalonyl-CoA (R02765, EC 5.1.99.1). Catalysed by methylmalonyl-CoA/ethylmalonyl-CoA epimerase: Thet_1084.
3) (R)-Methylmalonyl-CoA <=> Succinyl-CoA (R00833, EC 5.4.99.2). Catalysed by methylmalonyl-CoA mutase, N-terminal domain: Thet_1081; methylmalonyl-CoA mutase, C-terminal domain: Thet_1082.

## Further reactions
- Fumarate <=> (S)-Malate. (S)-Malate <=> Fumarate + H2O (R01082, EC 4.2.1.2). Catalysed by fumarate hydratase subunit alpha: Thet_0072; fumarate hydratase subunit beta: Thet_0073.
- (2S)-Ethylmalonyl-CoA <=> (2R)-Ethylmalonyl-CoA (R09979, EC 5.1.99.1). Catalysed by methylmalonyl-CoA/ethylmalonyl-CoA epimerase: Thet_1084.
- D-Erythrose 4-phosphate + Glycerone phosphate => Sedoheptulose 1,7-bisphosphate. Sedoheptulose 1,7-bisphosphate <=> Glycerone phosphate + D-Erythrose 4-phosphate (R01829, EC 4.1.2.13). Catalysed by fructose-bisphosphate aldolase, class II: Thet_0123, Thet_1016.
- Pyruvate => Phosphoenolpyruvate. ATP + Pyruvate + Orthophosphate <=> AMP + Phosphoenolpyruvate + Diphosphate (R00206, EC 2.7.9.1). Catalysed by pyruvate, orthophosphate dikinase: Thet_1555.
- Succinyl-CoA <=> 2-Oxoglutarate. 2 Reduced ferredoxin + Succinyl-CoA + CO2 + 2 H+ <=> 2 Oxidized ferredoxin + 2-Oxoglutarate + CoA (R01197, EC 1.2.7.11, 1.2.7.3). Catalysed by 2-oxoglutarate/2-oxoacid ferredoxin oxidoreductase subunit alpha: Thet_1315, Thet_1975; 2-oxoglutarate/2-oxoacid ferredoxin oxidoreductase subunit beta: Thet_1314, Thet_1974; 2-oxoglutarate ferredoxin oxidoreductase subunit delta: Thet_1316, Thet_1976; 2-oxoglutarate ferredoxin oxidoreductase subunit gamma: Thet_1313, Thet_1973.
- Glycine => L-Serine. 5,10-Methylenetetrahydrofolate + Glycine + H2O <=> Tetrahydrofolate + L-Serine (R00945, EC 2.1.2.1). Catalysed by glycine hydroxymethyltransferase: Thet_1908.
- (S)-Malate <=> Pyruvate. (S)-Malate + NAD+ <=> Pyruvate + CO2 + NADH + H+ (R00214, EC 1.1.1.38). Catalysed by malate dehydrogenase (oxaloacetate-decarboxylating): Thet_2086.
- CO2 <=> CO. CO + H2O + 2 Oxidized ferredoxin <=> CO2 + 2 Reduced ferredoxin + 2 H+ (R07157, EC 1.2.7.4). Catalysed by anaerobic carbon-monoxide dehydrogenase iron sulfur subunit: Thet_0615.
- Formate + Tetrahydrofolate => 10-Formyltetrahydrofolate. Tetrahydrofolate + Formate + ATP <=> ADP + Orthophosphate + 10-Formyltetrahydrofolate (R00943, EC 6.3.4.3). Catalysed by formate--tetrahydrofolate ligase: Thet_2122.
- 10-Formyltetrahydrofolate => 5,10-Methenyltetrahydrofolate. 5,10-Methenyltetrahydrofolate + H2O <=> 10-Formyltetrahydrofolate + H+ (R01655, EC 3.5.4.9). Catalysed by methylenetetrahydrofolate dehydrogenase (NADP+) / methenyltetrahydrofolate cyclohydrolase: Thet_1368; methenyltetrahydrofolate cyclohydrolase: Thet_0447.
- 5,10-Methenyltetrahydrofolate => 5,10-Methylenetetrahydrofolate. 5,10-Methylenetetrahydrofolate + NADP+ <=> 5,10-Methenyltetrahydrofolate + NADPH (R01220, EC 1.5.1.5). Catalysed by methylenetetrahydrofolate dehydrogenase (NADP+) / methenyltetrahydrofolate cyclohydrolase: Thet_1368.
- 5,10-Methylenetetrahydrofolate => 5-Methyltetrahydrofolate. 5-Methyltetrahydrofolate + NAD+ <=> 5,10-Methylenetetrahydrofolate + NADH + H+ (R07168, EC 1.5.1.54). Catalysed by methylenetetrahydrofolate reductase (NADH): Thet_1699.
- 2-Dehydro-3-deoxy-6-phospho-D-gluconate <=> D-Glyceraldehyde 3-phosphate + Pyruvate (R05605, EC 4.1.2.14). Catalysed by 2-dehydro-3-deoxyphosphogluconate aldolase / (4S)-4-hydroxy-2-oxoglutarate aldolase: Thet_0165, Thet_0173.
- D-Ribose 5-phosphate <=> 5-Phospho-alpha-D-ribose 1-diphosphate. ATP + D-Ribose 5-phosphate <=> AMP + 5-Phospho-alpha-D-ribose 1-diphosphate (R01049, EC 2.7.6.1). Catalysed by ribose-phosphate pyrophosphokinase: Thet_2339.
- D-Glyceraldehyde => D-Glycerate. D-Glyceraldehyde + H2O + Oxidized ferredoxin <=> D-Glycerate + H+ + Reduced ferredoxin (R08571, EC 1.2.7.5). Catalysed by aldehyde:ferredoxin oxidoreductase: Thet_1521.
- 2-Oxoglutarate => Succinyl-CoA. 2-Oxoglutarate + CoA + NAD+ <=> Succinyl-CoA + CO2 + NADH + H+ (R08549, EC 1.2.1.105). Catalysed by dihydrolipoyl dehydrogenase: Thet_0275, Thet_0899.
- alpha-D-Glucose 6-phosphate <=> beta-D-Fructose 6-phosphate (R02740, EC 5.3.1.9). Catalysed by glucose-6-phosphate isomerase: Thet_1702.
- L-Serine => Ammonia + Pyruvate. L-Serine <=> Pyruvate + Ammonia (R00220, EC 4.3.1.17). Catalysed by L-serine dehydratase: Thet_1481, Thet_1482.
- Ammonia => Carbamoyl phosphate. ATP + Ammonia + HCO3- <=> ADP + Carbamoyl phosphate + H2O (R00150, EC 2.7.2.2). Catalysed by carbamate kinase: Thet_0535.
- D-Gluconic acid => 6-Phospho-D-gluconate. ATP + D-Gluconic acid <=> ADP + 6-Phospho-D-gluconate (R01737, EC 2.7.1.12). Catalysed by gluconokinase: Thet_1829.

Name of this pathway: Carbon metabolism - Thermoanaerobacter sp. X513
KEGG pathway thx01200
Class: Pathway map

Carbon metabolism is the most basic aspect of life. This map presents an overall view of central carbon metabolism, where the number of carbons is shown for each compound denoted by a circle, excluding a cofactor (CoA, CoM, THF, or THMPT) that is replaced by an asterisk. The map contains carbon utilization pathways of glycolysis (map00010), pentose phosphate pathway (map00030), and citrate cycle (map00020), and six known carbon fixation pathways (map00710 and map00720) as well as some pathways of methane metabolism (map00680). The six carbon fixation pathways are: (1) reductive pentose phosphate cycle (Calvin cycle) in plants and cyanobacteria that perform oxygenic photosynthesis, (2) reductive citrate cycle in photosynthetic green sulfur bacteria and some chemolithoautotrophs, (3) 3-hydroxypropionate bi-cycle in photosynthetic green nonsulfur bacteria, two variants of 4-hydroxybutyrate pathways in Crenarchaeota called (4) hydroxypropionate-hydroxybutyrate cycle and (5) dicarboxylate-hydroxybutyrate cycle, and (6) reductive acetyl-CoA pathway in methanogenic bacteria.

## Modules complete in this genome
- Cysteine biosynthesis, serine => cysteine (M00021)
- Glycolysis, core module involving three-carbon compounds (M00002)
- PRPP biosynthesis, ribose-5P => PRPP (M00005)
- Glycolysis (Embden-Meyerhof pathway), glucose => pyruvate (M00001)
- Pentose phosphate pathway, non-oxidative phase, fructose-6P => ribose-5P (M00007)
- Glycine cleavage system (M00621)
- Phosphate acetyltransferase-acetate kinase pathway, acetyl-CoA => acetate (M00579)
- Pyruvate oxidation, pyruvate => acetyl-CoA (M00307)
